One subsystem of Lactobacillus johnsonii strain 117x (Tjmoutinho/Lactobacillus), a genome-scale metabolic model of Lactobacillus johnsonii: 6 reactions and 9 genes.
The model file names no subsystems; reactions are grouped by the subsystem or pathway that their identifiers have in BiGG, VMH, KEGG or MetaCyc, so a group may be only a fragment of its pathway.

1. (S)-2-Methyl-3-oxopropanoyl-CoA:pyruvate carboxyltransferase, EC 2.1.3.1
   Pyruvate + D-methylmalonyl-CoA ⇌ Oxaloacetate + Propionyl-CoA  (cytosol)
   Genes: 33959_._332_._peg_._390

2. Malonyl-CoA:pyruvate carboxytransferase, EC 2.1.3.1
   Pyruvate + Malonyl-CoA ⇌ Acetyl-CoA + Oxaloacetate  (cytosol)
   Genes: 33959_._332_._peg_._390

3. propanoyl-CoA:phosphate propanoyltransferase, EC 2.3.1.-, 2.3.1.222, 2.3.1.8
   Phosphate + Propionyl-CoA ⇌ CoA + Propionyl phosphate  (cytosol)
   Genes: 33959_._332_._peg_._1102

4. ATP:propanoate phosphotransferase, EC 2.7.2.1, 2.7.2.15
   ATP + Propionate ⇌ ADP + Propionyl phosphate  (cytosol)
   Genes: 33959_._332_._peg_._1130 or 33959_._332_._peg_._1876

5. 3-oxopropanoate:NADP+ oxidoreductase (CoA-malonylating), EC 1.2.1.-, 1.2.1.18, 1.2.1.75
   NADP + CoA + 3-Oxopropanoate ⇌ NADPH + H+ + Malonyl-CoA  (cytosol)
   Genes: 33959_._332_._peg_._347

6. 2-Hydroxybutyrate:NAD+ oxidoreductase, EC 1.1.1.27
   NAD + 2-Hydroxybutyrate ⇌ NADH + H+ + 2-Oxobutyrate  (cytosol)
   Genes: 33959_._332_._peg_._1426 or 33959_._332_._peg_._19 or 33959_._332_._peg_._449 or 33959_._332_._peg_._829

Genes: 33959_._332_._peg_._390, 33959_._332_._peg_._347, 33959_._332_._peg_._1102, 33959_._332_._peg_._1130, 33959_._332_._peg_._1876, 33959_._332_._peg_._1426, 33959_._332_._peg_._19, 33959_._332_._peg_._449, 33959_._332_._peg_._829

Subsystem: Propanoate metabolism